Glutathione metabolism in an organism or community that the file does not name
Subsystem of salu_target_model_sco (kaist-sbml/gem), a genome-scale metabolic model of an organism or community that the file does not name. It holds 3 reactions and 18 genes.

reaction | equation | compartment | EC | gene rule | PMID
R03522: RX:glutathione R-transferase | halide + R-S-glutathione <-> RX + Reduced glutathione | cytoplasm | - | DC74_2548 or DC74_1998 or DC74_2511 or DC74_2896 or DC74_6445 or DC74_7690 or DC74_5580 or DC74_2372 or DC74_3155 | -
R08360: tryparedoxin:hydroperoxide oxidoreductase | Tryparedoxin + CH3OO- <-> H2O + a primary alcohol + Tryparedoxin disulfide | cytoplasm | - | DC74_995 or DC74_880 or DC74_5195 or DC74_5194 or DC74_4353 or DC74_5035 or DC74_5034 or DC74_807 or DC74_4445 | -
R08362: trypanothione:hydroperoxide oxidoreductase | H2O + a primary alcohol + trypanothione disulfide(1+) <-> CH3OO- + trypanothione(1+) | cytoplasm | - | DC74_995 or DC74_880 or DC74_5195 or DC74_5194 or DC74_4353 or DC74_5035 or DC74_5034 or DC74_807 or DC74_4445 | -

Genes: DC74_2548, DC74_1998, DC74_2511, DC74_2896, DC74_6445, DC74_7690, DC74_5580, DC74_2372, DC74_3155, DC74_995, DC74_880, DC74_5195, DC74_5194, DC74_4353, DC74_5035, DC74_5034, DC74_807, DC74_4445